# De Novo Triacylglycerol Biosynthesis TG(10:0/i-13:0/17:0) (SMP0158844)

Organism: Bos taurus
Category: Metabolite Pathway / Metabolic
Propagated by homology from SMP0032096

## Description
A triglyceride (TG, triacylglycerol, TAG, or triacylglyceride) is an ester derived from glycerol and three fatty acids. Triglycerides are the main constituents of body fat in humans and other animals, as well as vegetable fat. They are also present in the blood to enable the bidirectional transference of adipose fat and blood glucose from the liver, and are a major component of human skin oils. (Wikipedia) De novo biosynthesis of triglycerides is also known as the phosphatidic acid pathway, and it is mainly associated with the liver and adipose tissue. All membrane-localized enzymes are coloured dark green in the image. First, dihydroxyacetone phosphate (or glycerone phosphate) from glycolysis is used by the cytosolic enzyme glycerol-3-phosphate dehydrogenase [NAD(+)] to synthesize sn-glycerol 3-phosphate. Second, the mitochondrial outer membrane enzyme glycerol-3-phosphate acyltransferase esterifies an acyl-group to the sn-1 position of sn-glycerol 3-phosphate to form 1-acyl-sn-glycerol 3-phosphate (lysophosphatidic acid or LPA). The next three steps are localized to the endoplasmic reticulum membrane. The enzyme 1-acyl-sn-glycerol-3-phosphate acyltransferase converts LPA into phosphatidic acid (1,2-diacyl-sn-glycerol 3-phosphate) by esterifying an acyl-group to the sn-2 position of the glycerol backbone. Next, magnesium-dependent phosphatidate phosphatase catalyzes the conversion of phosphatidic acid into diacylglycerol. Last, the enzyme diacylglycerol O-acyltransferase synthesizes triacylglycerol from diacylglycerol and a fatty acyl-CoA.

## Reactions among these elements
1. Dihydroxyacetone phosphate + NADH => Glycerol 3-phosphate + NAD; catalysed by Glycerol-3-phosphate dehydrogenase [NAD(+)], cytoplasmic (GPD1)
2. Decanoyl-CoA + Glycerol 3-phosphate => Coenzyme A + LysoPA(10:0/0:0); catalysed by Glycerol-3-phosphate acyltransferase (GNPAT), glycerol-3-phosphate acyltransferase
3. LysoPA(10:0/0:0) + Isotridecanoyl-CoA => Coenzyme A + PA(10:0/i-13:0); catalysed by 1-Acyl-sn-glycerol-3-phosphate acyltransferase (AGPAT1)
4. PA(10:0/i-13:0) + Water => DG(10:0/i-13:0/0:0) + Phosphate; catalysed by Phosphatidate phosphatase
5. DG(10:0/i-13:0/0:0) + Heptadecanoyl-CoA => TG(10:0/i-13:0/17:0) + Coenzyme A; catalysed by Diacylglycerol O-acyltransferase

## Proteins
Glycerol-3-phosphate dehydrogenase [NAD(+)], cytoplasmic (GPD1, Q5EA88)

## Metabolites
Coenzyme A; Decanoyl-CoA; DG(10:0/i-13:0/0:0); Dihydroxyacetone phosphate; Glycerol 3-phosphate; Heptadecanoyl-CoA; Hydrogen Ion; Isotridecanoyl-CoA; LysoPA(10:0/0:0); NAD; NADH; PA(10:0/i-13:0); Phosphate; TG(10:0/i-13:0/17:0); Water

## References
PMID 16305752, PMID 16276094, PMID 11860120, PMID 19393038, PMID 11827942, PMID 12077321